Pathway: Sulfur cycle - Tenacibaculum ovolyticum
KEGG pathway tov01320
Organism: Tenacibaculum ovolyticum (Prokaryotes > Bacteria > Bacteroidota > Tenacibaculum)
Derived from the reference map by orthology, which does not show that the pathway is active here.
Class: Pathway map

Sulfur is one of the six most common chemical elements CHNOPS that constitute living organisms. This map shows a biogeochemical cycle of sulfur compounds and how different microorganisms are responsible for chemical transformations under different environments including atmospheric, hydrospheric and lithospheric environments. Details of chemical reactions and responsible enzymes are shown in map00920 for Sulfur metabolism. Here chemical transformations are represented by KEGG modules, including sulfur reduction from elemental sulfur to hydrogen sulfide by sulfur-reducing bacteria and archaea, sulfide oxidation from hydrogen sulfide to elemental sulfur by sulfur-oxidizing phototrophs, sulfur oxidataion from thiosulfate to sulfate by sulfur-oxidizing chemotrophs, dissimilatory sulfate reduction by sulfate-reducing bacteria and archaea, and assimilatory sulfate reduction by both prokaryotes and eukaryotes excluding animals.

Reactions:
* Sulfate => Adenylyl sulfate. ATP + Sulfate <=> Diphosphate + Adenylyl sulfate (R00529, EC 2.7.7.4). Catalysed by sulfate adenylyltransferase subunit 1: PG911_06205; sulfate adenylyltransferase subunit 2: cysD (PG911_06200).
* 3'-Phosphoadenylyl sulfate => Sulfite. Thioredoxin + 3'-Phosphoadenylyl sulfate <=> Thioredoxin disulfide + Sulfite + Adenosine 3',5'-bisphosphate (R02021, EC 1.8.4.8). Catalysed by phosphoadenosine phosphosulfate reductase: PG911_06195.
